Dehalococcoides ethenogenes 195 (ModelSEED/ProjectNotebooks): genome-scale metabolic model of Dehalococcoides mccartyi 195
File Dehalococcoides ethenogenes 195.xml in the GitHub repository ModelSEED/ProjectNotebooks.

The model has 635 reactions, 693 metabolites and 383 genes. Metabolites by compartment: cytosol 657, extracellular space 36.
The model file names no subsystems; reactions are grouped by the subsystem or pathway that their identifiers have in BiGG, VMH, KEGG or MetaCyc, so a group may be only a fragment of its pathway.

Subsystems (reactions, genes):
- Reactions with no subsystem: 200, 134
- Transport: 44, 48
- Purine metabolism: 37, 22
- Exchange and demand reactions: 37, 0
- Pyrimidine metabolism: 26, 22
- Fatty acid biosynthesis: 23, 4
- Lipopolysaccharide biosynthesis: 18, 4
- Phenylalanine, tyrosine and tryptophan biosynthesis: 17, 20
- Porphyrin and chlorophyll metabolism: 16, 21
- Pantothenate and CoA biosynthesis: 12, 9
- Arginine and proline metabolism: 11, 9
- Glycine, serine and threonine metabolism: 11, 9
- Terpenoid backbone biosynthesis: 11, 6
- Lysine biosynthesis: 11, 7
- Valine, leucine and isoleucine biosynthesis: 10, 10
- Folate biosynthesis: 10, 5
- Histidine metabolism: 10, 10
- Riboflavin metabolism: 9, 6
- Nicotinate and nicotinamide metabolism: 9, 6
- Glycolysis / Gluconeogenesis: 8, 10
- Citrate cycle (TCA cycle): 7, 9
- Cysteine and methionine metabolism: 7, 7
- Alanine, aspartate and glutamate metabolism: 7, 6
- Pentose phosphate pathway: 7, 9
- One carbon pool by folate: 6, 5
- Amino sugar and nucleotide sugar metabolism: 5, 2
- Nitrogen metabolism: 4, 5
- Vitamin B6 metabolism: 4, 4
- Propanoate metabolism: 4, 3
- Streptomycin biosynthesis: 4, 2
- Carbon fixation in photosynthetic organisms: 4, 3
- Peptidoglycan biosynthesis: 4, 2
- Valine, leucine and isoleucine degradation: 3, 1
- Thiamine metabolism: 3, 3
- D-Glutamine and D-glutamate metabolism: 3, 1
- D-Alanine metabolism: 2, 2
- Glycerophospholipid metabolism: 2, 1
- Lysine degradation: 2, 2
- Pyruvate metabolism: 2, 2
- beta-Alanine metabolism: 2, 2
- Glyoxylate and dicarboxylate metabolism: 2, 3
- Lipid A-core biosynthesis (E. coli K-12): 2, 1
- superpathway of histidine, purine, and pyrimidine biosynthesis: 1, 2
- Biotin metabolism: 1, 1
- L-lysine biosynthesis I: 1, 1
- Tropane, piperidine and pyridine alkaloid biosynthesis: 1, 0
- Pentose and glucuronate interconversions: 1, 1
- rubber biosynthesis: 1, 1
- Starch and sucrose metabolism: 1, 1
- Glutathione metabolism: 1, 3
- superpathway of phospholipid biosynthesis I (bacteria): 1, 2
- Ubiquinone and other terpenoid-quinone biosynthesis: 1, 1
- superpathway of (Kdo)2-lipid A biosynthesis: 1, 1
- superpathway of chorismate metabolism: 1, 1
- Fructose and mannose metabolism: 1, 1
- molybdenum cofactor biosynthesis: 1, 3
- Phenylalanine metabolism: 1, 1
- Galactose metabolism: 1, 1
- ATP biosynthesis: 1, 8
- (aminomethyl)phosphonate degradation: 1, 1
- aminopropanol phosphate biosynthesis II: 1, 0

Biomass reaction Biomass: 5.58722e-06 10-Formyltetrahydrofolate + 2.74123e-05 Sulfate + 5.06073e-06 GTP + 5.48246e-06 CTP + 3.15338e-05 Peptidoglycan polymer (n subunits) + 0.000109649 Mg + 40 ATP + 5.9673e-06 GDP + 6.99888e-06 Riboflavin + 1.49522e-05 PPi + 0.025 DNA + 3.97519e-06 NAD + 4.78469e-05 Mn2+ + 6.76407e-05 Bactoprenyl diphosphate + 6.57895e-05 Ca2+ + 8.17261e-06 CMP + 4.69925e-05 Fe2+ + 1.66661e-06 Calomide + 7.37137e-06 ACP + 1.06975e-05 Pyridoxal phosphate + 7.5188e-05 Cl- + 6.56254e-06 CDP + 0.05 mRNA + 40 H2O + 4.69925e-05 fe3 + 1.49844e-05 core oligosaccharide lipid A + 4.4603e-05 Co2+ + 4.17711e-05 Cu2+ + 0.5 Protein + 5.75838e-06 5-Methyltetrahydrofolate + 4.04858e-05 Zn2+ + 3.44448e-06 CoA + 3.36089e-06 FAD + 7.60572e-06 AMP + 3.55139e-06 NADP + 7.26956e-06 GMP + 5.94036e-06 Tetrahydrofolate + 6.59544e-06 S-Adenosyl-L-methionine + 6.22123e-06 TPP + 6.74764e-05 K+ => 40 Phosphate + 1.66661e-06 Dimethylbenzimidazole + 40 ADP + 1.66661e-06 Cobinamide + 7.37137e-06 apo-ACP + 3.15338e-05 Peptidoglycan polymer (n-1 subunits) + Biomass + 40 H+